KBase model GCF_001457475.1: Glycerolipid metabolism
Organism: Achromobacter xylosoxidans
4 reactions and 14 genes.
The model file names no subsystems; reactions are grouped by the subsystem or pathway that their identifiers have in BiGG, VMH, KEGG or MetaCyc, so a group may be only a fragment of its pathway.

1. glycerol:NAD+ 2-oxidoreductase (rxn00762_c0), EC 1.1.1.6
   NAD + Glycerol <=> NADH + H+ + Glycerone  (cytosol)
   Genes: AT699_RS21165

2. ATP:glycerol 3-phosphotransferase (rxn00615_c0), EC 2.7.1.30
   ATP + Glycerol <=> ADP + H+ + Glycerol-3-phosphate  (cytosol)
   Genes: AT699_RS18665 and AT699_RS02735

3. Glycerol:NAD+ oxidoreductase (rxn00763_c0), EC 1.1.1.-, 1.1.1.1, 1.1.1.21
   NAD + Glycerol <=> NADH + H+ + D-Glyceraldehyde  (cytosol)
   Genes: AT699_RS24075 and AT699_RS04640 and AT699_RS30535 and AT699_RS01220 and AT699_RS13680

4. D-Glyceraldehyde:NAD+ oxidoreductase (rxn01286_c0), EC 1.2.1.3
   H2O + NAD + D-Glyceraldehyde => NADH + 2 H+ + Glycerate  (cytosol)
   Genes: AT699_RS01795 and AT699_RS09590 and AT699_RS30540 and AT699_RS10220 and AT699_RS11600 and AT699_RS27340